Base excision repair - Candidatus Bathyarchaeota archaeon BA1
KEGG pathway barc03410
Organism: Candidatus Bathyarchaeota archaeon BA1 (Prokaryotes > Archaea > Bathyarchaeota > unclassified Bathyarchaeota)
Projected from a reference pathway through KEGG orthologs, so not all of it need apply to this organism.
Only part of this genome's gene assignments is listed here.
Class: Genetic Information Processing > Replication and repair

[Genes]
- AOA65_0796: endonuclease IV [K01151; EC 3.1.21.2]
- AOA65_0474: Methyladenine glycosylase [K01246; EC 3.2.2.20]
- AOA65_2024: 3-methyl-adenine DNA glycosylase I [K01246; EC 3.2.2.20]
- AOA65_0757: 3-methyl-adenine DNA glycosylase II [K01247; EC 3.2.2.21]
- AOA65_1751: hypothetical protein [K03660; EC 3.2.2.-, 4.2.99.18]
- fen_1 (AOA65_0602): flap endonuclease-1 [K04799; EC 3.1.-.-]
- fen_2 (AOA65_2414): flap endonuclease-1 [K04799; EC 3.1.-.-]
- pcn (AOA65_2300): proliferating cell nuclear antigen [K04802]
- AOA65_0306: single-stranded-DNA-specific exonuclease [K07462; EC 3.1.-.-]
- lig_1 (AOA65_0724): DNA ligase [K10747; EC 6.5.1.1, 6.5.1.6, 6.5.1.7]
- lig_2 (AOA65_0957): DNA ligase [K10747; EC 6.5.1.1, 6.5.1.6, 6.5.1.7]
- AOA65_0166: G/T mismatches repair enzyme [K10773; EC 3.2.2.-, 4.2.99.18]
- AOA65_2283: G/T mismatches repair enzyme [K10773; EC 3.2.2.-, 4.2.99.18]
- AOA65_1149: Uracil DNA glycosylase superfamily protein [K21929; EC 3.2.2.27]
- AOA65_2156: Uracil DNA glycosylase superfamily protein [K21929; EC 3.2.2.27]
